Pathway: Fatty acid biosynthesis - Flagellimonas sp. HMM57
KEGG pathway flg00061
Organism: Flagellimonas sp. HMM57 (Prokaryotes > Bacteria > Bacteroidota > Flagellimonas)
Genes are placed on KEGG's reference pathway by orthology. The organism may not use every step.
Class: Metabolism > Lipid metabolism

## Fatty acid biosynthesis, elongation (module M00083, complete in this genome)
(1) Acetyl-[acyl-carrier protein] + Malonyl-[acyl-carrier protein] => Acetoacetyl-[acp]. Acetyl-[acyl-carrier protein] + Malonyl-[acyl-carrier protein] <=> Acetoacetyl-[acp] + CO2 + Acyl-carrier protein (R04355, EC 2.3.1.179, 2.3.1.41). Catalysed by 3-oxoacyl-[acyl-carrier-protein] synthase I: LV716_16225; 3-oxoacyl-[acyl-carrier-protein] synthase II: fabF (LV716_08590).
(2) Acetoacetyl-[acp] <=> (3R)-3-Hydroxybutanoyl-[acyl-carrier protein]. (3R)-3-Hydroxybutanoyl-[acyl-carrier protein] + NADP+ <=> Acetoacetyl-[acp] + NADPH + H+ (R04533, EC 1.1.1.100). Catalysed by 3-oxoacyl-[acyl-carrier protein] reductase: LV716_03035, LV716_06415, LV716_11650, fabG (LV716_16905).
(3) (3R)-3-Hydroxybutanoyl-[acyl-carrier protein] <=> But-2-enoyl-[acyl-carrier protein]. (3R)-3-Hydroxybutanoyl-[acyl-carrier protein] <=> But-2-enoyl-[acyl-carrier protein] + H2O (R04428, EC 4.2.1.59). Catalysed by 3-hydroxyacyl-[acyl-carrier-protein] dehydratase: LV716_16220; UDP-3-O-[3-hydroxymyristoyl] N-acetylglucosamine deacetylase / 3-hydroxyacyl-[acyl-carrier-protein] dehydratase: LV716_16930.
(4) But-2-enoyl-[acyl-carrier protein] <=> Butyryl-[acp]. Butyryl-[acp] + NAD+ <=> But-2-enoyl-[acyl-carrier protein] + NADH + H+ (R04429, EC 1.3.1.9). Catalysed by enoyl-[acyl-carrier protein] reductase I: LV716_15230; enoyl-[acyl-carrier protein] reductase II: LV716_00825. Alternatively: Butyryl-[acp] + NADP+ <=> But-2-enoyl-[acyl-carrier protein] + NADPH + H+ (R04430, EC 1.3.1.10). Catalysed by enoyl-[acyl-carrier protein] reductase I: LV716_15230.
(5) Butyryl-[acp] + Malonyl-[acyl-carrier protein] => 3-Oxohexanoyl-[acp]. Butyryl-[acp] + Malonyl-[acyl-carrier protein] <=> 3-Oxohexanoyl-[acp] + CO2 + Acyl-carrier protein (R04952, EC 2.3.1.179, 2.3.1.41). Catalysed by 3-oxoacyl-[acyl-carrier-protein] synthase I: LV716_16225; 3-oxoacyl-[acyl-carrier-protein] synthase II: fabF.
(6) 3-Oxohexanoyl-[acp] <=> (3R)-3-Hydroxyhexanoyl-[acyl-carrier protein]. (3R)-3-Hydroxyhexanoyl-[acyl-carrier protein] + NADP+ <=> 3-Oxohexanoyl-[acp] + NADPH + H+ (R04953, EC 1.1.1.100). Catalysed by 3-oxoacyl-[acyl-carrier protein] reductase: LV716_03035, LV716_06415, LV716_11650, fabG.
(7) (3R)-3-Hydroxyhexanoyl-[acyl-carrier protein] <=> trans-Hex-2-enoyl-[acp]. (3R)-3-Hydroxyhexanoyl-[acyl-carrier protein] <=> trans-Hex-2-enoyl-[acp] + H2O (R04954, EC 4.2.1.59). Catalysed by 3-hydroxyacyl-[acyl-carrier-protein] dehydratase: LV716_16220; UDP-3-O-[3-hydroxymyristoyl] N-acetylglucosamine deacetylase / 3-hydroxyacyl-[acyl-carrier-protein] dehydratase: LV716_16930.
(8) trans-Hex-2-enoyl-[acp] <=> Hexanoyl-[acp]. Hexanoyl-[acp] + NAD+ <=> trans-Hex-2-enoyl-[acp] + NADH + H+ (R04955, EC 1.3.1.9). Catalysed by enoyl-[acyl-carrier protein] reductase I: LV716_15230; enoyl-[acyl-carrier protein] reductase II: LV716_00825. Alternatively: Hexanoyl-[acp] + NADP+ <=> trans-Hex-2-enoyl-[acp] + NADPH + H+ (R04956, EC 1.3.1.10). Catalysed by enoyl-[acyl-carrier protein] reductase I: LV716_15230.
(9) Hexanoyl-[acp] + Malonyl-[acyl-carrier protein] => 3-Oxooctanoyl-[acp]. Hexanoyl-[acp] + Malonyl-[acyl-carrier protein] <=> 3-Oxooctanoyl-[acp] + CO2 + Acyl-carrier protein (R04957, EC 2.3.1.179, 2.3.1.41). Catalysed by 3-oxoacyl-[acyl-carrier-protein] synthase I: LV716_16225; 3-oxoacyl-[acyl-carrier-protein] synthase II: fabF.
(10) 3-Oxooctanoyl-[acp] <=> (3R)-3-Hydroxyoctanoyl-[acyl-carrier protein]. (3R)-3-Hydroxyoctanoyl-[acyl-carrier protein] + NADP+ <=> 3-Oxooctanoyl-[acp] + NADPH + H+ (R04536, EC 1.1.1.100). Catalysed by 3-oxoacyl-[acyl-carrier protein] reductase: LV716_03035, LV716_06415, LV716_11650, fabG.
(11) (3R)-3-Hydroxyoctanoyl-[acyl-carrier protein] <=> trans-Oct-2-enoyl-[acp]. (3R)-3-Hydroxyoctanoyl-[acyl-carrier protein] <=> trans-Oct-2-enoyl-[acp] + H2O (R04537, EC 4.2.1.59). Catalysed by 3-hydroxyacyl-[acyl-carrier-protein] dehydratase: LV716_16220; UDP-3-O-[3-hydroxymyristoyl] N-acetylglucosamine deacetylase / 3-hydroxyacyl-[acyl-carrier-protein] dehydratase: LV716_16930.
(12) trans-Oct-2-enoyl-[acp] <=> Octanoyl-[acp]. Octanoyl-[acp] + NAD+ <=> trans-Oct-2-enoyl-[acp] + NADH + H+ (R04958, EC 1.3.1.9). Catalysed by enoyl-[acyl-carrier protein] reductase I: LV716_15230; enoyl-[acyl-carrier protein] reductase II: LV716_00825. Alternatively: Octanoyl-[acp] + NADP+ <=> trans-Oct-2-enoyl-[acp] + NADPH + H+ (R04959, EC 1.3.1.10). Catalysed by enoyl-[acyl-carrier protein] reductase I: LV716_15230.
(13) Octanoyl-[acp] + Malonyl-[acyl-carrier protein] => 3-Oxodecanoyl-[acp]. Octanoyl-[acp] + Malonyl-[acyl-carrier protein] <=> 3-Oxodecanoyl-[acp] + CO2 + Acyl-carrier protein (R04960, EC 2.3.1.179, 2.3.1.41). Catalysed by 3-oxoacyl-[acyl-carrier-protein] synthase I: LV716_16225; 3-oxoacyl-[acyl-carrier-protein] synthase II: fabF.
(14) 3-Oxodecanoyl-[acp] <=> (3R)-3-Hydroxydecanoyl-[acyl-carrier protein]. (3R)-3-Hydroxydecanoyl-[acyl-carrier protein] + NADP+ <=> 3-Oxodecanoyl-[acp] + NADPH (R04534, EC 1.1.1.100). Catalysed by 3-oxoacyl-[acyl-carrier protein] reductase: LV716_03035, LV716_06415, LV716_11650, fabG.
(15) (3R)-3-Hydroxydecanoyl-[acyl-carrier protein] <=> trans-Dec-2-enoyl-[acp]. (3R)-3-Hydroxydecanoyl-[acyl-carrier protein] <=> trans-Dec-2-enoyl-[acp] + H2O (R04535, EC 4.2.1.59). Catalysed by 3-hydroxyacyl-[acyl-carrier-protein] dehydratase: LV716_16220; UDP-3-O-[3-hydroxymyristoyl] N-acetylglucosamine deacetylase / 3-hydroxyacyl-[acyl-carrier-protein] dehydratase: LV716_16930.
(16) trans-Dec-2-enoyl-[acp] <=> Decanoyl-[acp]. Decanoyl-[acp] + NAD+ <=> trans-Dec-2-enoyl-[acp] + NADH + H+ (R04961, EC 1.3.1.9). Catalysed by enoyl-[acyl-carrier protein] reductase I: LV716_15230; enoyl-[acyl-carrier protein] reductase II: LV716_00825. Alternatively: Decanoyl-[acp] + NADP+ <=> trans-Dec-2-enoyl-[acp] + NADPH + H+ (R04962, EC 1.3.1.10). Catalysed by enoyl-[acyl-carrier protein] reductase I: LV716_15230.
(17) Decanoyl-[acp] + Malonyl-[acyl-carrier protein] => 3-Oxododecanoyl-[acp]. Decanoyl-[acp] + Malonyl-[acyl-carrier protein] <=> 3-Oxododecanoyl-[acp] + CO2 + Acyl-carrier protein (R04963, EC 2.3.1.179, 2.3.1.41). Catalysed by 3-oxoacyl-[acyl-carrier-protein] synthase I: LV716_16225; 3-oxoacyl-[acyl-carrier-protein] synthase II: fabF.
(18) 3-Oxododecanoyl-[acp] <=> (3R)-3-Hydroxydodecanoyl-[acyl-carrier protein]. (3R)-3-Hydroxydodecanoyl-[acyl-carrier protein] + NADP+ <=> 3-Oxododecanoyl-[acp] + NADPH + H+ (R04964, EC 1.1.1.100). Catalysed by 3-oxoacyl-[acyl-carrier protein] reductase: LV716_03035, LV716_06415, LV716_11650, fabG.
(19) (3R)-3-Hydroxydodecanoyl-[acyl-carrier protein] <=> trans-Dodec-2-enoyl-[acp]. (3R)-3-Hydroxydodecanoyl-[acyl-carrier protein] <=> trans-Dodec-2-enoyl-[acp] + H2O (R04965, EC 4.2.1.59). Catalysed by 3-hydroxyacyl-[acyl-carrier-protein] dehydratase: LV716_16220; UDP-3-O-[3-hydroxymyristoyl] N-acetylglucosamine deacetylase / 3-hydroxyacyl-[acyl-carrier-protein] dehydratase: LV716_16930.
(20) trans-Dodec-2-enoyl-[acp] <=> Dodecanoyl-[acyl-carrier protein]. Dodecanoyl-[acyl-carrier protein] + NAD+ <=> trans-Dodec-2-enoyl-[acp] + NADH + H+ (R04724, EC 1.3.1.9). Catalysed by enoyl-[acyl-carrier protein] reductase I: LV716_15230; enoyl-[acyl-carrier protein] reductase II: LV716_00825. Alternatively: Dodecanoyl-[acyl-carrier protein] + NADP+ <=> trans-Dodec-2-enoyl-[acp] + NADPH + H+ (R04725, EC 1.3.1.10). Catalysed by enoyl-[acyl-carrier protein] reductase I: LV716_15230.
(21) Dodecanoyl-[acyl-carrier protein] + Malonyl-[acyl-carrier protein] => 3-Oxotetradecanoyl-[acp]. Dodecanoyl-[acyl-carrier protein] + Malonyl-[acyl-carrier protein] <=> 3-Oxotetradecanoyl-[acp] + CO2 + Acyl-carrier protein (R04726, EC 2.3.1.179, 2.3.1.41). Catalysed by 3-oxoacyl-[acyl-carrier-protein] synthase I: LV716_16225; 3-oxoacyl-[acyl-carrier-protein] synthase II: fabF.
(22) 3-Oxotetradecanoyl-[acp] <=> (3R)-3-Hydroxytetradecanoyl-[acyl-carrier protein]. (3R)-3-Hydroxytetradecanoyl-[acyl-carrier protein] + NADP+ <=> 3-Oxotetradecanoyl-[acp] + NADPH + H+ (R04566, EC 1.1.1.100). Catalysed by 3-oxoacyl-[acyl-carrier protein] reductase: LV716_03035, LV716_06415, LV716_11650, fabG.
(23) (3R)-3-Hydroxytetradecanoyl-[acyl-carrier protein] <=> trans-Tetradec-2-enoyl-[acp]. (3R)-3-Hydroxytetradecanoyl-[acyl-carrier protein] <=> trans-Tetradec-2-enoyl-[acp] + H2O (R04568, EC 4.2.1.59). Catalysed by 3-hydroxyacyl-[acyl-carrier-protein] dehydratase: LV716_16220; UDP-3-O-[3-hydroxymyristoyl] N-acetylglucosamine deacetylase / 3-hydroxyacyl-[acyl-carrier-protein] dehydratase: LV716_16930.
(24) trans-Tetradec-2-enoyl-[acp] <=> Tetradecanoyl-[acp]. Tetradecanoyl-[acp] + NAD+ <=> trans-Tetradec-2-enoyl-[acp] + NADH + H+ (R04966, EC 1.3.1.9). Catalysed by enoyl-[acyl-carrier protein] reductase I: LV716_15230; enoyl-[acyl-carrier protein] reductase II: LV716_00825. Alternatively: Tetradecanoyl-[acp] + NADP+ <=> trans-Tetradec-2-enoyl-[acp] + NADPH + H+ (R04967, EC 1.3.1.10). Catalysed by enoyl-[acyl-carrier protein] reductase I: LV716_15230.
(25) Tetradecanoyl-[acp] + Malonyl-[acyl-carrier protein] => 3-Oxohexadecanoyl-[acp]. Tetradecanoyl-[acp] + Malonyl-[acyl-carrier protein] <=> 3-Oxohexadecanoyl-[acp] + CO2 + Acyl-carrier protein (R04968, EC 2.3.1.179, 2.3.1.41). Catalysed by 3-oxoacyl-[acyl-carrier-protein] synthase I: LV716_16225; 3-oxoacyl-[acyl-carrier-protein] synthase II: fabF.
(26) 3-Oxohexadecanoyl-[acp] <=> (3R)-3-Hydroxypalmitoyl-[acyl-carrier protein]. (3R)-3-Hydroxypalmitoyl-[acyl-carrier protein] + NADP+ <=> 3-Oxohexadecanoyl-[acp] + NADPH + H+ (R04543, EC 1.1.1.100). Catalysed by 3-oxoacyl-[acyl-carrier protein] reductase: LV716_03035, LV716_06415, LV716_11650, fabG.
(27) (3R)-3-Hydroxypalmitoyl-[acyl-carrier protein] <=> trans-Hexadec-2-enoyl-[acp]. (3R)-3-Hydroxypalmitoyl-[acyl-carrier protein] <=> trans-Hexadec-2-enoyl-[acp] + H2O (R04544, EC 4.2.1.59). Catalysed by 3-hydroxyacyl-[acyl-carrier-protein] dehydratase: LV716_16220; UDP-3-O-[3-hydroxymyristoyl] N-acetylglucosamine deacetylase / 3-hydroxyacyl-[acyl-carrier-protein] dehydratase: LV716_16930.
(28) trans-Hexadec-2-enoyl-[acp] <=> Hexadecanoyl-[acp]. Hexadecanoyl-[acp] + NAD+ <=> trans-Hexadec-2-enoyl-[acp] + NADH + H+ (R04969, EC 1.3.1.9). Catalysed by enoyl-[acyl-carrier protein] reductase I: LV716_15230; enoyl-[acyl-carrier protein] reductase II: LV716_00825. Alternatively: Hexadecanoyl-[acp] + NADP+ <=> trans-Hexadec-2-enoyl-[acp] + NADPH + H+ (R04970, EC 1.3.1.10). Catalysed by enoyl-[acyl-carrier protein] reductase I: LV716_15230.

## Fatty acid biosynthesis, initiation (module M00082, complete in this genome)
(1) Acetyl-CoA <=> Malonyl-CoA. ATP + Acetyl-CoA + HCO3- <=> ADP + Orthophosphate + Malonyl-CoA (R00742, EC 6.4.1.2). Catalysed by acetyl-CoA carboxylase, biotin carboxylase subunit: accC (LV716_08010); acetyl-CoA carboxylase carboxyl transferase subunit alpha: LV716_01095; acetyl-CoA carboxylase carboxyl transferase subunit beta: accD (LV716_02910); acetyl-CoA carboxylase biotin carboxyl carrier protein: accB (LV716_08005).
(2) Malonyl-CoA => Malonyl-[acyl-carrier protein]. Malonyl-CoA + Acyl-carrier protein <=> CoA + Malonyl-[acyl-carrier protein] (R01626, EC 2.3.1.39). Catalysed by [acyl-carrier-protein] S-malonyltransferase: fabD (LV716_03890).
(3) From the substrate of step 1: Acetyl-CoA => Acetyl-[acyl-carrier protein]. Reaction R01624. No gene is listed for this step.
(4) Acetyl-[acyl-carrier protein] + Malonyl-[acyl-carrier protein] => Acetoacetyl-[acp]. Reaction R04355 (LV716_16225, fabF), as in step 1 of module M00083.
* Alternative to steps 3-4: Acetyl-CoA + Malonyl-[acyl-carrier protein] => Acetoacetyl-[acp]. Acetyl-CoA + Malonyl-[acyl-carrier protein] <=> Acetoacetyl-[acp] + CoA + CO2 (R10707, EC 2.3.1.180). Catalysed by 3-oxoacyl-[acyl-carrier-protein] synthase III: LV716_01920, LV716_08000, LV716_11560.

## Further reactions
* Hexadecanoic acid => Palmitoyl-CoA. ATP + Hexadecanoic acid + CoA <=> AMP + Palmitoyl-CoA + Diphosphate (R01280, EC 6.2.1.3). Catalysed by long-chain-fatty-acid---CoA ligase: LV716_14645.
* Acyl-[acyl-carrier protein] + Malonyl-[acyl-carrier protein] => 3-Oxoacyl-[acyl-carrier protein]. Acyl-[acyl-carrier protein] + Malonyl-[acyl-carrier protein] <=> 3-Oxoacyl-[acyl-carrier protein] + CO2 + Acyl-carrier protein (R02768, EC 2.3.1.179, 2.3.1.41). Catalysed by 3-oxoacyl-[acyl-carrier-protein] synthase I: LV716_16225; 3-oxoacyl-[acyl-carrier-protein] synthase II: fabF.
* 3-Oxoacyl-[acyl-carrier protein] <=> (3R)-3-Hydroxyacyl-[acyl-carrier protein]. (3R)-3-Hydroxyacyl-[acyl-carrier protein] + NADP+ <=> 3-Oxoacyl-[acyl-carrier protein] + NADPH + H+ (R02767, EC 1.1.1.100). Catalysed by 3-oxoacyl-[acyl-carrier protein] reductase: LV716_03035, LV716_06415, LV716_11650, fabG.
* (3R)-3-Hydroxyacyl-[acyl-carrier protein] <=> trans-2,3-Dehydroacyl-[acyl-carrier protein]. (3R)-3-Hydroxyacyl-[acyl-carrier protein] <=> trans-2,3-Dehydroacyl-[acyl-carrier protein] + H2O (R10208, EC 4.2.1.59). Catalysed by 3-hydroxyacyl-[acyl-carrier-protein] dehydratase: LV716_16220; UDP-3-O-[3-hydroxymyristoyl] N-acetylglucosamine deacetylase / 3-hydroxyacyl-[acyl-carrier-protein] dehydratase: LV716_16930.
* trans-2,3-Dehydroacyl-[acyl-carrier protein] <=> Acyl-[acyl-carrier protein]. Acyl-[acyl-carrier protein] + NAD+ <=> trans-2,3-Dehydroacyl-[acyl-carrier protein] + NADH + H+ (R01403, EC 1.3.1.9). Catalysed by enoyl-[acyl-carrier protein] reductase I: LV716_15230; enoyl-[acyl-carrier protein] reductase II: LV716_00825.
* trans-2,3-Dehydroacyl-[acyl-carrier protein] <=> Acyl-[acyl-carrier protein]. Acyl-[acyl-carrier protein] + NADP+ <=> trans-2,3-Dehydroacyl-[acyl-carrier protein] + NADPH + H+ (R01404, EC 1.3.1.10). Catalysed by enoyl-[acyl-carrier protein] reductase I: LV716_15230.
* Hexadecanoyl-[acp] + Malonyl-[acyl-carrier protein] => 3-Oxostearoyl-[acp]. Hexadecanoyl-[acp] + Malonyl-[acyl-carrier protein] <=> 3-Oxostearoyl-[acp] + Acyl-carrier protein + CO2 (R07762, EC 2.3.1.179, 2.3.1.41). Catalysed by 3-oxoacyl-[acyl-carrier-protein] synthase I: LV716_16225; 3-oxoacyl-[acyl-carrier-protein] synthase II: fabF.
* 3-Oxostearoyl-[acp] <=> (3R)-3-Hydroxyoctadecanoyl-[acyl-carrier protein]. 3-Oxostearoyl-[acp] + NADPH + H+ <=> (3R)-3-Hydroxyoctadecanoyl-[acyl-carrier protein] + NADP+ (R07763, EC 1.1.1.100). Catalysed by 3-oxoacyl-[acyl-carrier protein] reductase: LV716_03035, LV716_06415, LV716_11650, fabG.
* (3R)-3-Hydroxyoctadecanoyl-[acyl-carrier protein] <=> (2E)-Octadecenoyl-[acp]. (3R)-3-Hydroxyoctadecanoyl-[acyl-carrier protein] <=> (2E)-Octadecenoyl-[acp] + H2O (R07764, EC 2.3.1.-, 4.2.1.-). Catalysed by 3-hydroxyacyl-[acyl-carrier-protein] dehydratase: LV716_16220.
* (2E)-Octadecenoyl-[acp] <=> Octadecanoyl-[acyl-carrier protein]. (2E)-Octadecenoyl-[acp] + NADH + H+ <=> Octadecanoyl-[acyl-carrier protein] + NAD+ (R07765, EC 1.3.1.9). Catalysed by enoyl-[acyl-carrier protein] reductase I: LV716_15230; enoyl-[acyl-carrier protein] reductase II: LV716_00825.
* Octadecanoyl-[acyl-carrier protein] => Oleoyl-[acyl-carrier protein]. Octadecanoyl-[acyl-carrier protein] + 2 Reduced ferredoxin + Oxygen + 2 H+ <=> Oleoyl-[acyl-carrier protein] + 2 Oxidized ferredoxin + 2 H2O (R03370, EC 1.14.19.2). Catalysed by acyl-[acyl-carrier protein] desaturase: LV716_08910.
* Hexadecanoyl-[acp] => Hexadecenoyl-[acyl-carrier protein]. Hexadecanoyl-[acp] + 2 Reduced ferredoxin + Oxygen + 2 H+ <=> Hexadecenoyl-[acyl-carrier protein] + 2 Oxidized ferredoxin + 2 H2O (R08161, EC 1.14.19.2). Catalysed by acyl-[acyl-carrier protein] desaturase: LV716_08910.
* Long-chain fatty acid => Long-chain acyl-CoA. ATP + Long-chain fatty acid + CoA <=> AMP + Diphosphate + Long-chain acyl-CoA (R00390, EC 6.2.1.3). Catalysed by long-chain-fatty-acid---CoA ligase: LV716_14645.

## Other genes on the map
* LV716_08585: acyl carrier protein [K02078]
* LV716_16230: phosphopantetheine-binding protein [K02078]
* LV716_18070: acyl carrier protein [K02078]

## Modules complete in this genome
* beta-Oxidation, acyl-CoA synthesis (M00086)
* Fatty acid biosynthesis, initiation (M00082)
* Fatty acid biosynthesis, elongation (M00083)
